One subsystem of Path2Models BMID000000141143, a genome-scale metabolic model of Salmonella typhimurium (strain LT2 / SGSC1412 / ATCC 700720): 23 reactions and 53 genes.
The model assigns no subsystems; reactions are grouped by the KEGG pathway of their KEGG reaction, so a group may be only a fragment of its pathway. Arrows are two-way because the pipeline did not curate directions.

- H(+) + phosphate + L-selenocysteinyl-tRNA(Sec) <-> selenophosphate + L-seryl-tRNA(Sec) in the intracellular. selenophosphate:L-seryl-tRNASec selenium transferase (EC 2.9.1.1), encoded by selA or STM3768 or STM4446 or MetaCyc_GH9O_4565_MONOMER. KEGG R08219.
- H(+) + ATP + L-serine + tRNA(Sec) <-> diphosphate(3-) + AMP + L-seryl-tRNA(Sec) in the intracellular. L-serine:tRNASec ligase (AMP-forming) (EC 6.1.1.11), encoded by serS or MetaCyc_GH9O_2555_MONOMER. KEGG R08218.
- ATP + L-glutamate + tRNA(Glu) <-> diphosphate(3-) + AMP + L-glutamyl-tRNA(Glu) in the intracellular. L-glutamate:tRNA(Glu) ligase (AMP-forming) (EC 6.1.1.17, 6.1.1.24), encoded by gltX or MetaCyc_GH9O_541_MONOMER. KEGG R05578.
- H(+) + diphosphate(3-) + AMP + L-isoleucyl-tRNA(Ile) <-> L-isoleucine zwitterion + ATP + tRNA(Ile) in the intracellular. L-Isoleucine:tRNA(Ile) ligase (AMP-forming) (EC 6.1.1.5), encoded by ileS or MetaCyc_GH9O_55_MONOMER. KEGG R03656.
- H(+) + diphosphate(3-) + AMP + Asn-tRNA(Asn) <-> L-asparagine zwitterion + ATP + tRNA(Asn) in the intracellular. L-Asparagine:tRNA(Asn) ligase (AMP-forming) (EC 6.1.1.22), encoded by asnS or MetaCyc_GH9O_2508_MONOMER. KEGG R03648.
- H(+) + diphosphate(3-) + AMP + L-histidyl-tRNA(His) <-> L-histidine zwitterion + ATP + tRNA(His) in the intracellular. L-Histidine:tRNA(His) ligase (AMP-forming) (EC 6.1.1.21), encoded by hisS or MetaCyc_GH9O_417_MONOMER. KEGG R03655.
- H(+) + diphosphate(3-) + AMP + L-phenylalanyl-tRNA(Phe) <-> ATP + tRNA(Phe) + L-phenylalanine in the intracellular. L-Phenylalanine:tRNA(Ala) ligase (AMP-forming) (EC 6.1.1.20), encoded by pheS or pheT or MetaCyc_GH9O_1996_MONOMER or MetaCyc_GH9O_1997_MONOMER. KEGG R03660.
- 2 H(+) + diphosphate(3-) + AMP + Arg-tRNA(Arg) <-> ATP + L-argininium(1+) + tRNA(Arg) in the intracellular. L-Arginine:tRNA(Arg) ligase (AMP-forming) (EC 6.1.1.19), encoded by argS or MetaCyc_GH9O_1251_MONOMER. KEGG R03646.
- H(+) + diphosphate(3-) + AMP + Gln-tRNA(Gln) <-> ATP + L-glutamine zwitterion + tRNA(Gln) in the intracellular. L-Glutamine:tRNA(Gln) ligase (AMP-forming) (EC 6.1.1.18), encoded by glnS or MetaCyc_GH9O_2852_MONOMER. KEGG R03652.
- H(+) + ATP + L-cysteine zwitterion + tRNA(Cys) <-> diphosphate(3-) + AMP + L-cysteinyl-tRNA(Cys) in the intracellular. L-Cysteine:tRNA(Cys) ligase (AMP-forming) (EC 6.1.1.16), encoded by cysS or MetaCyc_GH9O_3020_MONOMER. KEGG R03650.
- H(+) + diphosphate(3-) + AMP + glycyl-tRNA(Gly) <-> glycine + ATP + tRNA(Gly) in the intracellular. glycine:tRNA(Gly) ligase (AMP-forming) (EC 6.1.1.14), encoded by glyS or glyQ or MetaCyc_GH9O_4527_MONOMER or MetaCyc_GH9O_4528_MONOMER. KEGG R03654.
- ATP + L-aspartate(1-) + tRNA(Asp) <-> diphosphate(3-) + AMP + L-aspartyl-tRNA(Asn) in the intracellular. L-Aspartate:tRNA(Asp) ligase (AMP-forming) (EC 6.1.1.12, 6.1.1.23), encoded by aspS or MetaCyc_GH9O_1261_MONOMER. KEGG R05577.
- H(+) + diphosphate(3-) + AMP + L-seryl-tRNA(Ser) <-> ATP + L-serine + tRNA(Ser) in the intracellular. L-Serine:tRNA(Ser) ligase (AMP-forming) (EC 6.1.1.11), encoded by serS or MetaCyc_GH9O_2555_MONOMER. KEGG R03662.
- H(+) + diphosphate(3-) + AMP + Met-tRNA(Met) <-> ATP + L-methionine zwitterion + tRNA(Met) in the intracellular. L-Methionine:tRNAMet ligase (AMP-forming) (EC 6.1.1.10), encoded by metG or MetaCyc_GH9O_864_MONOMER. KEGG R03659.
- H(+) + diphosphate(3-) + AMP + L-valyl-tRNA(Val) <-> L-valine zwitterion + ATP + tRNA(Val) in the intracellular. L-Valine:tRNAVal ligase (AMP-forming) (EC 6.1.1.9), encoded by valS or MetaCyc_GH9O_5622_MONOMER. KEGG R03665.
- H(+) + diphosphate(3-) + AMP + Ala-tRNA(Ala) <-> ATP + L-alanine zwitterion + tRNA(Ala) in the intracellular. L-Alanine:tRNA(Ala) ligase (AMP-forming) (EC 6.1.1.7), encoded by alaS or MetaCyc_GH9O_3505_MONOMER. KEGG R03038.
- H(+) + ATP + L-lysinium(1+) + MNXM95609 <-> diphosphate(3-) + AMP + L-lysyl-tRNA(Lys) in the intracellular. L-Lysine:tRNALys ligase (AMP-forming) (EC 6.1.1.6), encoded by lysS or yjeA or MetaCyc_GH9O_3777_MONOMER or MetaCyc_GH9O_5464_MONOMER. KEGG R03658.
- H(+) + diphosphate(3-) + AMP + Leu-tRNA(Leu) <-> L-leucine zwitterion + ATP + tRNA(Leu) in the intracellular. L-Leucine:tRNA(Leu) ligase (AMP-forming) (EC 6.1.1.4), encoded by leuS or MetaCyc_GH9O_2895_MONOMER. KEGG R03657.
- H(+) + diphosphate(3-) + AMP + L-threonyl-tRNA(Thr) <-> L-threonine zwitterion + ATP + tRNA(Thr) in the intracellular. L-Threonine:tRNA(Thr) ligase (AMP-forming) (EC 6.1.1.3), encoded by thrS or MetaCyc_GH9O_2002_MONOMER. KEGG R03663.
- H(+) + diphosphate(3-) + AMP + L-tryptophyl-tRNA(Trp) <-> ATP + tRNA(Trp) + L-tryptophan zwitterion in the intracellular. L-Tryptophan -tRNA(Trp) ligase (AMP-forming) (EC 6.1.1.2), encoded by trpS or trpS2 or MetaCyc_GH9O_4321_MONOMER or MetaCyc_GH9O_5660_MONOMER. KEGG R03664.
- H(+) + diphosphate(3-) + AMP + L-tyrosyl-tRNA(Tyr) <-> ATP + L-tyrosine zwitterion + tRNA(Tyr) in the intracellular. L-Tyrosine:tRNA(Tyr) ligase (AMP-forming) (EC 6.1.1.1), encoded by tyrS or MetaCyc_GH9O_1869_MONOMER. KEGG R02918.
- H(+) + diphosphate(3-) + AMP + L-prolyl-tRNA(Pro) <-> L-proline + ATP + tRNA(Pro) in the intracellular. L-proline:tRNA(Pro) ligase (AMP-forming) (EC 6.1.1.15), encoded by proS or MetaCyc_GH9O_307_MONOMER. KEGG R03661.
- (6S)-5,6,7,8-tetrahydrofolate + N-formylmethionyl-tRNA(fMet) <-> 10-formyltetrahydrofolate(2-) + Met-tRNA(Met) in the intracellular. 10-Formyltetrahydrofolate:L-methionyl-tRNA N-formyltransferase (EC 2.1.2.9), encoded by fmt. KEGG R03940.

Genes: selA, STM3768, STM4446, MetaCyc_GH9O_4565_MONOMER, fmt, gltX, MetaCyc_GH9O_541_MONOMER, ileS, MetaCyc_GH9O_55_MONOMER, asnS, MetaCyc_GH9O_2508_MONOMER, hisS, MetaCyc_GH9O_417_MONOMER, pheS, pheT, MetaCyc_GH9O_1996_MONOMER, MetaCyc_GH9O_1997_MONOMER, argS, MetaCyc_GH9O_1251_MONOMER, glnS, MetaCyc_GH9O_2852_MONOMER, cysS, MetaCyc_GH9O_3020_MONOMER, glyS, glyQ, MetaCyc_GH9O_4527_MONOMER, MetaCyc_GH9O_4528_MONOMER, aspS, MetaCyc_GH9O_1261_MONOMER, serS, MetaCyc_GH9O_2555_MONOMER, metG, MetaCyc_GH9O_864_MONOMER, valS, MetaCyc_GH9O_5622_MONOMER, alaS, MetaCyc_GH9O_3505_MONOMER, lysS, yjeA, MetaCyc_GH9O_3777_MONOMER, MetaCyc_GH9O_5464_MONOMER, leuS, MetaCyc_GH9O_2895_MONOMER, thrS, MetaCyc_GH9O_2002_MONOMER, trpS, trpS2, MetaCyc_GH9O_4321_MONOMER, MetaCyc_GH9O_5660_MONOMER, tyrS, MetaCyc_GH9O_1869_MONOMER, proS, MetaCyc_GH9O_307_MONOMER

Subsystem: Aminoacyl-tRNA biosynthesis